Aminosugar metabolism in Cutibacterium acnes HL001PA1
Subsystem of AGORA2 Cutibacterium acnes HL001PA1, a genome-scale metabolic model of Cutibacterium acnes HL001PA1, version 2.01. It holds 17 reactions and 24 genes.

1. Hexosaminidase, EC 3.2.1.52
   N,N-diacetylchitobiose + H2O <-> 2 N-acetyl-D-glucosamine  (cytosol)
   Genes: HMPREF9603_RS09895 or HMPREF9603_RS09095 or HMPREF9603_RS07335 or WP_002547159.1
   MetaNetX MNXR5635

2. CDPglucose 4,6-hydro-lyase, EC 4.2.1.45
   CDPglucose -> CDP-4-dehydro-6-deoxy-D-glucose + H2O  (cytosol)
   Genes: HMPREF9603_RS09890 or WP_002546987.1
   MetaNetX MNXR15051

3. UDPglucosamine 4-epimerase
   UDP-glucosamine <-> UDP-galactosamine  (cytosol)
   Genes: HMPREF9603_RS02725

4. UDP-N-Acetylglucosamine Diphosphorylase, EC 2.7.7.23
   N-Acetyl-D-glucosamine 1-phosphate + H+ + UTP -> Diphosphate + UDP-N-acetyl-alpha-D-glucosamine(2-)  (cytosol)
   Genes: 765105.8.1290_5_4.peg or 765105.8.2312_5_4.peg
   MetaNetX MNXR105033

5. UDP-N-acetylglucosamine 2-epimerase, EC 5.1.3.14
   UDP-N-acetyl-alpha-D-glucosamine(2-) <-> UDP-N-acetyl-D-mannosamine  (cytosol)
   Genes: HMPREF9603_RS02315
   MetaNetX MNXR55976

6. beta-1,4-N-acetylmannosaminyltransferase, EC 2.4.1.187
   UDP-N-acetyl-D-mannosamine + Undecaprenyl diphospho N-acetyl-glucosamine <-> N-Acetyl-beta-D-mannosaminyl-1,4-N-acetyl-D- glucosaminyldiphosphoundecaprenol + H+ + UDP  (cytosol)
   MetaNetX MNXR71097

7. UDP-N-acetyl-D-glucosamine 2-epimerase (Hydrolysis), EC 3.2.1.183, 5.1.3.14, 5.1.3.7
   H2O + UDP-N-acetyl-alpha-D-glucosamine(2-) <-> N-acetyl-D-mannosamine + H+ + UDP  (cytosol)
   Genes: HMPREF9603_RS02315
   KEGG R00414; MetaNetX MNXR105025

8. N-acetylneuraminate synthase, EC 2.5.1.56, 4.1.3.19
   N-acetyl-D-mannosamine + H2O + Phosphoenolpyruvate -> N-acetylneuraminate + phosphate  (cytosol)
   Genes: WP_002521590.1
   MetaNetX MNXR26433

9. N-Acetyl-D-Mannosamine Kinase, EC 2.7.1.60
   N-acetyl-D-mannosamine + ATP -> N-acetyl-D-mannosamine 6-phosphate(2-) + ADP + H+  (cytosol)
   Genes: HMPREF9603_RS02665
   Rhea 25256; KEGG R02705; MetaNetX MNXR95805

10. N-Acetylneuraminate 9-Phosphate Pyruvate-Lyase (Pyruvate-Phosphorylating), EC 2.5.1.57
   N-acetyl-D-mannosamine 6-phosphate(2-) + H2O + Phosphoenolpyruvate -> N-Acetylneuraminate 9-phosphate + phosphate  (cytosol)
   Genes: WP_002521590.1
   MetaNetX MNXR95288

11. N-acetylmannosamine 6-phosphate epimerase, EC 5.1.3.9
   N-acetyl-D-mannosamine 6-phosphate(2-) <-> N-acetyl-D-glucosamine 6-phosphate(2-)  (cytosol)
   Genes: WP_002514438.1 or HMPREF9603_RS10590 or HMPREF9603_RS01650 or WP_002513017.1
   MetaNetX MNXR81674

12. N-Acetylglucosamine-6-Phosphate Deacetylase, EC 3.5.1.25
   N-acetyl-D-glucosamine 6-phosphate(2-) + H2O -> Acetate + D-Glucosamine 6-phosphate  (cytosol)
   Genes: HMPREF9603_RS00755 or WP_002513223.1
   Rhea 22939; KEGG R02059; MetaNetX MNXR95528

13. Glucosamine-6-Phosphate Deaminase, EC 3.5.99.6
   D-Glucosamine 6-phosphate + H2O -> D-Fructose 6-phosphate + Ammonium  (cytosol)
   Genes: HMPREF9603_RS00795 or WP_002547547.1
   Rhea 12175; KEGG R00765; MetaNetX MNXR99905

14. Glutamine-Fructose-6-Phosphate Transaminase, EC 2.6.1.16
   D-Fructose 6-phosphate + L-glutamine -> D-Glucosamine 6-phosphate + L-glutamate  (cytosol)
   Genes: 765105.8.337.peg
   MetaNetX MNXR100107

15. N-Acetyl-D-mannosamine 6-phosphate hydrolase
   N-acetyl-D-mannosamine + phosphate <-> N-acetyl-D-mannosamine 6-phosphate(2-) + H2O  (cytosol)
   Genes: WP_023269140.1

16. UDP-N-Acetylglucosamine 4-Epimerase, EC 5.1.3.7
   UDP-N-acetyl-alpha-D-glucosamine(2-) <-> UDP-N-acetyl-D-galactosamine(2-)  (cytosol)
   Genes: HMPREF9603_RS02725
   MetaNetX MNXR55978

17. UDP-N-acetylglucosamine 1-carboxyvinyltransferase (EC 2.5.1.7)
   Phosphoenolpyruvate + UDP-N-acetyl-alpha-D-glucosamine(2-) <-> phosphate + UDP-N-acetyl-3-O-(1-carboxyvinyl)-D-glucosamine  (cytosol)
   Genes: WP_032506179.1 or HMPREF9603_RS06410
   MetaNetX MNXR55980